One subsystem of iABA974 (AzizBenA/iABA974_SoF1_GEM), a genome-scale metabolic model of an organism or community that the file does not name: 5 reactions and 2 genes.
The model file names no subsystems; reactions are grouped by the subsystem or pathway that their identifiers have in BiGG, VMH, KEGG or MetaCyc, so a group may be only a fragment of its pathway.

1. Cadmium  Cd2  transport out via proton antiport  cytosolexternal
   Cadmium [cytosol] + H+ [periplasm] → Cadmium [extracellular space] + H+ [cytosol]
   Genes: AAFOLC_10360

2. Cadmium  Cd2  transport out via proton antiport  periplasmexternal
   Cadmium [periplasm] + H+ [periplasm] → Cadmium [extracellular space] + H+ [cytosol]
   Genes: AAFOLC_10360

3. Copper  Cu2  transport out via proton antiport  periplasm
   Copper [cytosol] + H+ [periplasm] + Potassium [periplasm] → Copper [periplasm] + H+ [cytosol] + Potassium [cytosol]
   Genes: AAFOLC_10860

4. Zinc  Zn2  transport out via proton antiport  cytosolexternal
   H+ [periplasm] + Zinc [cytosol] → H+ [cytosol] + Zinc [extracellular space]
   Genes: AAFOLC_10360

5. Zinc  Zn2  transport out via proton antiport  periplasmexternal
   H+ [periplasm] + Zinc [periplasm] → H+ [cytosol] + Zinc [extracellular space]
   Genes: AAFOLC_10360

Subsystem: Heavy Metal Tolerance